ecModel_batch (SysBioChalmers/EnzymeConstrained_humanModels): Thiamine metabolism
Organism: Homo sapiens
5 reactions and 3 genes.

1. (No1)
   ATP [cytosol] + thiamin [cytosol] + 0.0040258 prot_Q9H3S4 [extracellular] => AMP [cytosol] + H+ [cytosol] + thiamin-PP [cytosol]
   Genes: TPK1

2. (No1)
   ATP [cytosol] + thiamin-PP [cytosol] + 0.0040258 prot_Q9H3S4 [extracellular] => ADP [cytosol] + thiamin-PPP [cytosol]
   Genes: TPK1

3. (No1)
   H2O [cytosol] + thiamin-PPP [cytosol] + 1.1574e-06 prot_Q9BU02 [extracellular] => H+ [cytosol] + Pi [cytosol] + thiamin-PP [cytosol]
   Genes: THTPA

4. (No1)
   H2O [cytosol] + thiamin-PP [cytosol] + 0.0323 prot_Q9BSD7 [extracellular] => H+ [cytosol] + Pi [cytosol] + thiamin-P [cytosol]
   Genes: NTPCR

5. (No1)
   H2O [mitochondria] + thiamin-PP [mitochondria] + 0.0323 prot_Q9BSD7 [extracellular] => H+ [mitochondria] + Pi [mitochondria] + thiamin-P [mitochondria]
   Genes: NTPCR